A KEGG organism pathway
Organism: Enterobacter cloacae ECNIH4 (Prokaryotes > Bacteria > Enterobacteria > Enterobacter)
The steps and any description are KEGG's general ones. This genome's genes are matched to them by orthology.

[Reaction sequence 1]
1. L-Aspartate => 4-Phospho-L-aspartate. ATP + L-Aspartate <=> ADP + 4-Phospho-L-aspartate (R00480, EC 2.7.2.4). Catalysed by aspartate kinase: ECNIH4_21560; bifunctional aspartokinase / homoserine dehydrogenase 1: thrA (ECNIH4_19505); bifunctional aspartokinase / homoserine dehydrogenase 2: metL (ECNIH4_22185).
2. 4-Phospho-L-aspartate => L-Aspartate 4-semialdehyde. L-Aspartate 4-semialdehyde + Orthophosphate + NADP+ <=> 4-Phospho-L-aspartate + NADPH + H+ (R02291, EC 1.2.1.11). Catalysed by aspartate-semialdehyde dehydrogenase: ECNIH4_01755, ECNIH4_12580.
3. L-Aspartate 4-semialdehyde => (2S,4S)-4-Hydroxy-2,3,4,5-tetrahydrodipicolinate. L-Aspartate 4-semialdehyde + Pyruvate <=> (2S,4S)-4-Hydroxy-2,3,4,5-tetrahydrodipicolinate + H2O (R10147, EC 4.3.3.7). Catalysed by 4-hydroxy-tetrahydrodipicolinate synthase: ECNIH4_03455, ECNIH4_06535.
4. (2S,4S)-4-Hydroxy-2,3,4,5-tetrahydrodipicolinate => 2,3,4,5-Tetrahydrodipicolinate. 2,3,4,5-Tetrahydrodipicolinate + NAD+ + H2O <=> (2S,4S)-4-Hydroxy-2,3,4,5-tetrahydrodipicolinate + NADH + H+ (R04198, EC 1.17.1.8). Catalysed by 4-hydroxy-tetrahydrodipicolinate reductase: ECNIH4_19400. Alternatively: 2,3,4,5-Tetrahydrodipicolinate + NADP+ + H2O <=> (2S,4S)-4-Hydroxy-2,3,4,5-tetrahydrodipicolinate + NADPH + H+ (R04199, EC 1.17.1.8). Catalysed by 4-hydroxy-tetrahydrodipicolinate reductase: ECNIH4_19400.
5. 2,3,4,5-Tetrahydrodipicolinate => N-Succinyl-2-L-amino-6-oxoheptanedioate. Succinyl-CoA + 2,3,4,5-Tetrahydrodipicolinate + H2O <=> CoA + N-Succinyl-2-L-amino-6-oxoheptanedioate (R04365, EC 2.3.1.117). Catalysed by 2,3,4,5-tetrahydropyridine-2,6-dicarboxylate N-succinyltransferase: dapD (ECNIH4_18710).
6. N-Succinyl-2-L-amino-6-oxoheptanedioate <=> N-Succinyl-LL-2,6-diaminoheptanedioate. N-Succinyl-LL-2,6-diaminoheptanedioate + 2-Oxoglutarate <=> N-Succinyl-2-L-amino-6-oxoheptanedioate + L-Glutamate (R04475, EC 2.6.1.17). Catalysed by acetylornithine/N-succinyldiaminopimelate aminotransferase: argD (ECNIH4_02030).
7. N-Succinyl-LL-2,6-diaminoheptanedioate => LL-2,6-Diaminoheptanedioate. N-Succinyl-LL-2,6-diaminoheptanedioate + H2O <=> Succinate + LL-2,6-Diaminoheptanedioate (R02734, EC 3.5.1.18). Catalysed by succinyl-diaminopimelate desuccinylase: ECNIH4_06570.
8. LL-2,6-Diaminoheptanedioate <=> meso-2,6-Diaminoheptanedioate (R02735, EC 5.1.1.7). Catalysed by diaminopimelate epimerase: dapF (ECNIH4_21865).
9. meso-2,6-Diaminoheptanedioate => L-Lysine. meso-2,6-Diaminoheptanedioate <=> L-Lysine + CO2 (R00451, EC 4.1.1.20). Catalysed by diaminopimelate decarboxylase: ECNIH4_04620.

[Further reactions]
2-Oxoadipate <=> L-2-Aminoadipate. L-2-Aminoadipate + 2-Oxoglutarate <=> 2-Oxoadipate + L-Glutamate (R01939, EC 2.6.1.39). Catalysed by 2-aminoadipate transaminase: ECNIH4_05470.
meso-2,6-Diaminoheptanedioate => UDP-N-acetylmuramoyl-L-alanyl-gamma-D-glutamyl-meso-2,6-diaminopimelate. ATP + UDP-N-acetylmuramoyl-L-alanyl-D-glutamate + meso-2,6-Diaminoheptanedioate <=> ADP + Orthophosphate + UDP-N-acetylmuramoyl-L-alanyl-gamma-D-glutamyl-meso-2,6-diaminopimelate (R02788, EC 6.3.2.13). Catalysed by UDP-N-acetylmuramoyl-L-alanyl-D-glutamate--2,6-diaminopimelate ligase: murE (ECNIH4_19165).
UDP-N-acetylmuramoyl-L-alanyl-gamma-D-glutamyl-meso-2,6-diaminopimelate => UDP-N-acetylmuramoyl-L-alanyl-D-glutamyl-6-carboxy-L-lysyl-D-alanyl-D-alanine. ATP + UDP-N-acetylmuramoyl-L-alanyl-gamma-D-glutamyl-meso-2,6-diaminopimelate + D-Alanyl-D-alanine <=> ADP + Orthophosphate + UDP-N-acetylmuramoyl-L-alanyl-D-glutamyl-6-carboxy-L-lysyl-D-alanyl-D-alanine (R04617, EC 6.3.2.10). Catalysed by UDP-N-acetylmuramoyl-tripeptide--D-alanyl-D-alanine ligase: murF (ECNIH4_19160).
L-Homoserine <=> L-Aspartate 4-semialdehyde. L-Homoserine + NAD+ <=> L-Aspartate 4-semialdehyde + NADH + H+ (R01773, EC 1.1.1.3). Catalysed by bifunctional aspartokinase / homoserine dehydrogenase 1: thrA; bifunctional aspartokinase / homoserine dehydrogenase 2: metL.
L-Homoserine <=> L-Aspartate 4-semialdehyde. L-Homoserine + NADP+ <=> L-Aspartate 4-semialdehyde + NADPH + H+ (R01775, EC 1.1.1.3). Catalysed by bifunctional aspartokinase / homoserine dehydrogenase 1: thrA; bifunctional aspartokinase / homoserine dehydrogenase 2: metL.

The pathway described above: Lysine biosynthesis - Enterobacter cloacae ECNIH4
KEGG pathway ecln00300
Class: Metabolism > Amino acid metabolism

[Modules complete in this genome]
Lysine biosynthesis, succinyl-DAP pathway, aspartate => lysine (M00016)
